# Cardiolipin Biosynthesis CL(a-13:0/i-14:0/i-12:0/i-14:0)[rac] (PW591747)

Organism: Bos taurus
Category: Metabolic
Propagated by homology from PW398160

## Reactions among these elements
1. Dihydroxyacetone phosphate + NADH => Glycerol 3-phosphate + NAD; catalysed by Glycerol-3-phosphate dehydrogenase [NAD(+)], cytoplasmic (GPD1)
2. Anteisotridecanoyl-CoA + Glycerol 3-phosphate => Coenzyme A + LysoPA(a-13:0/0:0); catalysed by Glycerol-3-phosphate acyltransferase
3. LysoPA(a-13:0/0:0) + Isotetradecanoyl-CoA => PA(a-13:0/i-14:0) + Coenzyme A; catalysed by 1-Acyl-sn-glycerol-3-phosphate acyltransferase epsilon
4. Cytidine triphosphate + PA(a-13:0/i-14:0) => Pyrophosphate + CDP-DG(a-13:0/i-14:0); catalysed by Phosphatidate cytidylyltransferase 2
5. CDP-DG(a-13:0/i-14:0) + Glycerol 3-phosphate => PGP(a-13:0/i-14:0) + Cytidine monophosphate; catalysed by CDP-diacylglycerol--glycerol-3-phosphate 3-phosphatidyltransferase, mitochondrial

## Proteins
Glycerol-3-phosphate dehydrogenase [NAD(+)], cytoplasmic (GPD1, Q5EA88); Glycerol-3-phosphate dehydrogenase [NAD(+)], cytoplasmic (GPD1, Q2HJE6); Phosphatidate cytidylyltransferase 2 (CDS2, A0JNC1); CDP-diacylglycerol--glycerol-3-phosphate 3-phosphatidyltransferase, mitochondrial (PGS1, Q2KJ28); Glycerol-3-phosphate acyltransferase; 1-Acyl-sn-glycerol-3-phosphate acyltransferase epsilon; Phosphatidylglycerophosphatase and protein-tyrosine phosphatase 1; Cardiolipin synthase

## Genes in the diagram
GPAM, AGPAT4, PTPMT1, CRLS1

## Metabolites
Anteisotridecanoyl-CoA; CDP-DG(a-13:0/i-14:0); CDP-DG(i-12:0/i-14:0); Coenzyme A; Cytidine monophosphate; Cytidine triphosphate; Dihydroxyacetone phosphate; Glycerol 3-phosphate; Hydrogen Ion; Isotetradecanoyl-CoA; LysoPA(a-13:0/0:0); NAD; NADH; PA(a-13:0/i-14:0); PG(16:0/16:0); PGP(a-13:0/i-14:0); Phosphate; Pyrophosphate; Water

## Description
Cardiolipin (CL) is an important component of the inner mitochondrial membrane where it constitutes about 20% of the total lipid composition. It is essential for the optimal function of numerous enzymes that are involved in mitochondrial energy metabolism (Wikipedia). Cardiolipin biosynthesis occurs mainly in the mitochondria, but there also exists an alternative synthesis route for CDP-diacylglycerol that takes place in the endoplasmic reticulum. This second route may supplement this pathway. All membrane-localized enzymes are coloured dark green in the image. First, dihydroxyacetone phosphate (or glycerone phosphate) from glycolysis is used by the cytosolic enzyme glycerol-3-phosphate dehydrogenase [NAD(+)] to synthesize sn-glycerol 3-phosphate. Second, the mitochondrial outer membrane enzyme glycerol-3-phosphate acyltransferase esterifies an acyl-group to the sn-1 position of sn-glycerol 3-phosphate to form 1-acyl-sn-glycerol 3-phosphate (lysophosphatidic acid or LPA). Third, the enzyme 1-acyl-sn-glycerol-3-phosphate acyltransferase converts LPA into phosphatidic acid (PA or 1,2-diacyl-sn-glycerol 3-phosphate) by esterifying an acyl-group to the sn-2 position of the glycerol backbone. PA is then transferred to the inner mitochondrial membrane to continue cardiolipin synthesis. Fourth, magnesium-dependent phosphatidate cytidylyltransferase catalyzes the conversion of PA into CDP-diacylglycerol. Fifth, CDP-diacylglycerol--glycerol-3-phosphate 3-phosphatidyltransferase synthesizes phosphatidylglycerophosphate (PGP). Sixth, phosphatidylglycerophosphatase and protein-tyrosine phosphatase dephosphorylates PGP to form phosphatidylglycerol (PG). Last, cardiolipin synthase catalyzes the synthesis of cardiolipin by transferring a phosphatidyl group from a second CDP-diacylglycerol to PG. It requires a divalent metal cation cofactor.